filtered-Reactions.tbl (DriesClose/Validation-PaRMMoSaHN): UMP biosynthesis III
Organism: an organism or community that the file does not name
8 reactions and 6 genes.

- H2O + 2 ATP + L-Glutamine + H2CO3 => Phosphate + 2 H+ + 2 ADP + L-Glutamate + Carbamoylphosphate in the cytosol. hydrogen-carbonate:L-glutamine amido-ligase (ADP-forming, carbamate-phosphorylating) (EC 6.3.5.5, 2.7.2.9), encoded by EABAIN_07310 and EABAIN_08630. KEGG R00575; MetaNetX MNXR96485.
- Carbamoylphosphate + L-Aspartate <=> Phosphate + H+ + N-Carbamoyl-L-aspartate in the cytosol. Carbamoyl-phosphate:L-aspartate carbamoyltransferase (EC 2.1.3.2), no gene assigned. KEGG R01397; MetaNetX MNXR96080.
- H2O + S-Dihydroorotate <=> H+ + N-Carbamoyl-L-aspartate in the cytosol. (S)-Dihydroorotate amidohydrolase (EC 3.5.2.3), encoded by EABAIN_05725. KEGG R01993; MetaNetX MNXR97428.
- NAD + S-Dihydroorotate => H+ + NADH + Orotate in the cytosol. (S)-dihydroorotate:NAD+ oxidoreductase (EC 1.3.1.14), encoded by EABAIN_07240. KEGG R01869; MetaNetX MNXR97424.
- PRPP + Orotate => PPi + H+ + Orotidylic acid in the cytosol. Orotidine-5'-phosphate:diphosphate phospho-alpha-D-ribosyl-transferase (EC 2.4.2.10), encoded by EABAIN_05720. KEGG R01870; MetaNetX MNXR102231.
- H+ + Orotidylic acid => CO2 + UMP in the cytosol. orotidine-5'-phosphate carboxy-lyase (UMP-forming) (EC 4.1.1.23), encoded by EABAIN_07230. KEGG R00965; MetaNetX MNXR102190.
- 2 ATP + H2CO3 + NH3 => Phosphate + 2 H+ + 2 ADP + Carbamoylphosphate in the cytosol. rxn07456 (EC 6.3.5.5, 2.7.2.9), encoded by EABAIN_07310 and EABAIN_08630. KEGG R07641; MetaNetX MNXR96486.
- PRPP + 5-FU => PPi + 5-Fluorouridine monophosphate in the cytosol. 5-fluorouridine monophosphate:diphosphate phospho-alpha-D-ribosyl-transferase (EC 2.4.2.10), encoded by EABAIN_05720. KEGG R08231; MetaNetX MNXR95071.

Genes: EABAIN_07310, EABAIN_08630, EABAIN_07230, EABAIN_07240, EABAIN_05720, EABAIN_05725